One subsystem of AGORA2 Salmonella enterica subsp enterica serovar Enteritidis str CDC 2010K 0968, a genome-scale metabolic model of Salmonella enterica subsp enterica serovar Enteritidis str CDC 2010K 0968, version 2.01: 4 reactions and 3 genes.

1. Aminobutyraldehyde Dehydrogenase, EC 1.2.1.-, 1.2.1.19, 1.2.1.3
   4-Aminobutanal + H2O + NAD+ → 4-Aminobutanoate + 2 H+ + NADH  (cytosol)
   Genes: SEEE0968_RS05195 or SEEE0968_RS13045

2. 4-Aminobutyraldehyde:nad[c]+ oxidoreductase, EC 1.2.1.3
   4-Aminobutanal + H2O + NADP+ ⇌ 4-Aminobutanoate + 2 H+ + NADPH  (cytosol)
   Genes: SEEE0968_RS05195

3. Aspartate 1-Decarboxylase, EC 4.1.1.11, 4.1.1.15
   L-aspartate + H+ → beta-alanine + CO2  (cytosol)
   Genes: 886715.3.3307.peg

4. Beta-Aminopropion Aldehyde:NAD+ Oxidoreductase
   beta-Aminopropion aldehyde + H2O + NAD+ → beta-alanine + 2 H+ + NADH  (cytosol)
   Genes: SEEE0968_RS05195

Subsystem: Beta-alanine metabolism